KBase model GCF_000973085.1: genome-scale metabolic model of Sneathia vaginalis

The model has 811 reactions, 773 metabolites and 366 genes. Metabolites by compartment: cytosol 692, extracellular space 81.
The model file names no subsystems; reactions are grouped by the subsystem or pathway that their identifiers have in BiGG, VMH, KEGG or MetaCyc, so a group may be only a fragment of its pathway.

Subsystems (reactions, genes):
- Reactions with no subsystem: 159, 130
- Exchange and demand reactions: 83, 0
- Purine metabolism: 49, 21
- Pyrimidine metabolism: 47, 22
- Transport: 44, 30
- Glycerophospholipid metabolism: 33, 5
- Transport, Inner Membrane: 31, 41
- Porphyrin and chlorophyll metabolism: 18, 3
- Lipopolysaccharide biosynthesis: 18, 0
- Glycolysis / Gluconeogenesis: 17, 15
- Pantothenate and CoA biosynthesis: 12, 5
- Ubiquinone and other terpenoid-quinone biosynthesis: 12, 2
- Glycine, serine and threonine metabolism: 11, 8
- Nicotinate and nicotinamide metabolism: 11, 5
- Phenylalanine, tyrosine and tryptophan biosynthesis: 11, 0
- Pentose phosphate pathway: 10, 12
- Lipopolysaccharide Biosynthesis / Recycling: 10, 0
- Lysine biosynthesis: 9, 5
- Pentose and glucuronate interconversions: 9, 8
- Amino sugar and nucleotide sugar metabolism: 9, 8
- Riboflavin metabolism: 9, 1
- Terpenoid backbone biosynthesis: 9, 6
- Histidine metabolism: 9, 0
- Starch and sucrose metabolism: 7, 5
- Arginine and proline metabolism: 7, 2
- Valine, leucine and isoleucine degradation: 7, 1
- Fatty acid elongation: 6, 1
- Alanine, aspartate and glutamate metabolism: 6, 4
- One carbon pool by folate: 6, 3
- Pyruvate metabolism: 6, 6
- Peptidoglycan biosynthesis: 5, 3
- Inorganic Ion Transport and Metabolism: 5, 6
- Cysteine and methionine metabolism: 5, 4
- Fatty acid biosynthesis: 5, 1
- Streptomycin biosynthesis: 5, 1
- Folate biosynthesis: 5, 1
- Alternate Carbon Metabolism: 4, 3
- Thiamine metabolism: 4, 1
- Methane metabolism: 3, 3
- Fructose and mannose metabolism: 3, 3
- Phenylalanine metabolism: 3, 1
- Propanoate metabolism: 3, 4
- Ascorbate and aldarate metabolism: 3, 1
- D-Glutamine and D-glutamate metabolism: 3, 3
- Glyoxylate and dicarboxylate metabolism: 3, 1
- Cofactor and Prosthetic Group Biosynthesis: 3, 2
- Valine, leucine and isoleucine biosynthesis: 3, 0
- D-Arginine and D-ornithine metabolism: 3, 0
- Vitamin B6 metabolism: 2, 3
- Taurine and hypotaurine metabolism: 2, 3
- Transport, Vacuolar: 2, 1
- Fatty Acid Degradation: 2, 1
- Oxidative Phosphorylation: 2, 1
- Carbon fixation in photosynthetic organisms: 2, 5
- Galactose metabolism: 2, 3
- Glutathione metabolism: 2, 4
- D-Alanine metabolism: 2, 2
- Transport, extracellular: 2, 1
- long-chain fatty acid activation: 2, 1
- Glycerolipid metabolism: 2, 3
- Aminobenzoate degradation: 2, 0
- Lipid A-core biosynthesis (E. coli K-12): 2, 0
- Citrate cycle (TCA cycle): 2, 0
- superpathway of chorismate metabolism: 2, 0
- Benzoate degradation: 2, 0
- beta-Alanine metabolism: 2, 0
- Nitrogen metabolism: 2, 0
- (aminomethyl)phosphonate degradation: 1, 1
- superpathway of phospholipid biosynthesis I (bacteria): 1, 1
- Synthesis and degradation of ketone bodies: 1, 1
- Lipoic acid metabolism: 1, 1
- Lysine degradation: 1, 0
- rubber biosynthesis: 1, 1
- ATP biosynthesis: 1, 5
- Carbohydrates and related molecules: 1, 1
- Butanoate metabolism: 1, 1
- superpathway of methylglyoxal degradation: 1, 1
- acetoin degradation: 1, 4
- Channel-type facilitator: 1, 2
- Nucleotide Metabolism: 1, 1
- sedoheptulose bisphosphate bypass: 1, 1
- Transport, periplasmatic: 1, 4
- Fatty acid activation: 1, 1
- Valine, leucine, and isoleucine metabolism: 1, 0
- Sulfur metabolism: 1, 0
- Nucleotides and nucleic acids: 1, 0
- Fatty Acid Metabolism: 1, 0
- superpathway of (Kdo)2-lipid A biosynthesis: 1, 0
- Tyrosine metabolism: 1, 0
- L-lysine biosynthesis I: 1, 0
- Toluene degradation: 1, 0
- Teichoic acid biosynthesis: 1, 0
- Fatty acid synthesis: 1, 0
- Citric Acid Cycle: 1, 0
- Lipids: 1, 0
- superpathway of branched chain amino acid biosynthesis: 1, 0
- L-leucine degradation I: 1, 0

Biomass reaction GramNegativeBiomass auto biomass: 35.5403 H2O + 40.1102 ATP + 0.00309647 NAD + 0.00309647 NADP + 0.00309647 CoA + 0.00309647 FAD + 0.00309647 Pyridoxal phosphate + 0.00309647 S-Adenosyl-L-methionine + 0.219088 L-Glutamate + 0.00309647 Heme + 0.00309647 Mn2+ + 0.50987 Glycine + 0.00309647 Zn2+ + 0.427934 L-Alanine + 0.135407 GTP + 0.285438 L-Lysine + 0.200831 L-Aspartate + 0.00309647 GSH + 0.00309647 Sulfate + 0.246697 L-Arginine + 0.0841036 CTP + 0.219088 L-Glutamine + 0.179456 L-Serine + 0.00309647 TPP + 0.00309647 Cu2+ + 0.127801 L-Methionine + 0.0908319 UTP + 0.00309647 Ca2+ + 0.0472019 L-Tryptophan + 0.154519 L-Phenylalanine + 0.120677 L-Tyrosine + 0.0761465 L-Cysteine + 0.00309647 Tetrahydrofolate + 0.00309647 Cl- + 0.375389 L-Leucine + 0.0229467 dATP + 0.00309647 Putrescine + 0.0792636 L-Histidine + 0.184355 L-Proline + 0.200831 L-Asparagine + 0.00309647 Co2+ + 0.352233 L-Valine + 0.211073 L-Threonine + 0.00309647 Calomide + 0.00309647 10-Formyltetrahydrofolate + 0.00309647 K+ + 0.00309647 Riboflavin + 0.00910177 dGTP + 0.00309647 Mg + 0.00309647 Spermidine + 0.241799 L-Isoleucine + 0.00309647 5-Methyltetrahydrofolate + 0.00910177 dCTP + 0.0229467 TTP + 0.00309647 Siroheme + 0.0250106 Bactoprenyl diphosphate + 0.00309647 Fe2+ + 0.00309647 fe3 + 0.00309647 ACP + 0.00309647 2-Demethylmenaquinone 8 + 0.0250106 core oligosaccharide lipid A + 0.00309647 Menaquinone 8 + 0.010648 phosphatidylethanolamine dioctadecanoyl + 0.010648 Phosphatidylglycerol dioctadecanoyl + 0.00309647 Ubiquinone-8 + 0.0250106 Peptidoglycan polymer (n subunits) + 0.010648 Diisoheptadecanoylphosphatidylethanolamine + 0.010648 Dianteisoheptadecanoylphosphatidylethanolamine + 0.010648 Diisoheptadecanoylphosphatidylglycerol + 0.010648 Dianteisoheptadecanoylphosphatidylglycerol + 0.010648 Stearoylcardiolipin (B. subtilis) + 0.010648 Isoheptadecanoylcardiolipin (B. subtilis) + 0.010648 Anteisoheptadecanoylcardiolipin (B. subtilis) + Protein biosynthesis + DNA replication + RNA transcription => 40 ADP + 39.9969 Phosphate + 0.484615 PPi + 40 H+ + 0.00309647 Dimethylbenzimidazole + 0.00309647 Cobinamide + Biomass + 0.00309647 apo-ACP + 0.0250106 Peptidoglycan polymer (n-1 subunits)